One subsystem of AGORA2 Bifidobacterium breve 12L, a genome-scale metabolic model of Bifidobacterium breve 12L, version 2.01: 18 reactions and 13 genes.

1. Methyltransferase, EC 2.1.1.-
   5 Methyltetrahydropteroyltri L glutamate + S-Adenosyl-L-homocysteine + H+ <=> S-Adenosyl-L-methionine + Tetrahydropteroyltri L glutamate  (cytosol)
   Genes: B12L_RS04485

2. S-adenosylhomocysteine nucleosidase reversible, EC 3.2.2.9
   S-Adenosyl-L-homocysteine + H2O <=> Adenine + S-Ribosyl-L-homocysteine  (cytosol)
   Genes: B12L_RS08200 and B12L_RS08200

3. S-ribosylhomocysteine cleavage enzyme, EC 4.4.1.21
   S-Ribosyl-L-homocysteine => 4,5-dihydroxy-2,3-pentanedione + L-homocysteine  (cytosol)
   Genes: B12L_RS02320

4. O-Acetyl-L-homoserine acetate-lyase, EC 2.5.1.49
   O-Acetyl-L-homoserine + Reduced thioredoxin + thiosulfate(2-) <=> Acetate + H+ + L-homocysteine + Sulfite + Oxidized thioredoxin  (cytosol)
   Genes: B12L_RS03785 or B12L_RS09685

5. Cystathionine Beta-Synthase, EC 4.2.1.22
   L-homocysteine + L-serine => L-cystathionine + H2O  (cytosol)
   Genes: B12L_RS02305

6. Cystathionine G-Lyase, EC 4.4.1.1
   L-cystathionine + H2O => 2-Oxobutanoate + L-cysteine + Ammonium  (cytosol)
   Genes: B12L_RS02805

7. Cysteine Desulfhydrase, EC 4.4.1.1
   L-cysteine + H2O => Hydrogen sulfide + Ammonium + Pyruvate  (cytosol)
   Genes: B12L_RS02805 or B12L_RS03725

8. O-acetylhomoserine (thiol)-lyase, EC 2.5.1.49
   O-Acetyl-L-homoserine + Hydrogen sulfide => Acetate + H+ + L-homocysteine  (cytosol)
   Genes: B12L_RS09685 or B12L_RS03785

9. 5 methyltetrahydropteroyltriglutamate homocysteine S methyltransferase, EC 2.1.1.14
   5 Methyltetrahydropteroyltri L glutamate + L-homocysteine => L-methionine + Tetrahydropteroyltri L glutamate  (cytosol)
   Genes: B12L_RS04485

10. Methionine Adenosyltransferase, EC 2.5.1.6
   ATP + H2O + L-methionine => S-Adenosyl-L-methionine + phosphate + Diphosphate  (cytosol)
   Genes: B12L_RS06745

11. L-methionine-S-oxide reductase, reversible, EC 1.8.4.13, 1.8.4.14
   L-Methionine Sulfoxide + Reduced thioredoxin <=> H2O + L-methionine + Oxidized thioredoxin  (cytosol)
   Genes: B12L_RS00385

12. O-succinylhomoserine lyase (H2S), irreversible, EC 4.2.99.9
   Hydrogen sulfide + O-Succinyl-L-homoserine => H+ + L-homocysteine + Succinate  (cytosol)
   Genes: B12L_RS03785 or B12L_RS09685

13. O-succinylhomoserine lyase reversible, EC 4.2.99.9
   L-cysteine + O-Succinyl-L-homoserine <=> L-cystathionine + H+ + Succinate  (cytosol)
   Genes: B12L_RS02310

14. cystathionine b-lyase, EC 4.4.1.8
   L-cystathionine + H2O => L-homocysteine + Ammonium + Pyruvate  (cytosol)
   Genes: B12L_RS03725

15. O-Acetyl-L-homoserine succinate-lyase (adding cysteine), EC 2.5.1.48
   O-Acetyl-L-homoserine + L-cysteine => Acetate + L-cystathionine + H+  (cytosol)
   Genes: B12L_RS02310

16. homoserine O-succinyltransferase, EC 2.3.1.46
   L-homoserine + Succinyl-CoA => CoA + O-Succinyl-L-homoserine  (cytosol)
   Genes: B12L_RS01295

17. O-succinylhomoserine lyase (elimination)
   H2O + O-Succinyl-L-homoserine => 2-Oxobutanoate + H+ + Ammonium + Succinate  (cytosol)
   Genes: B12L_RS02310

18. L-Serine Ammonia-Lyase Ec:4.3.1.17
   L-serine => Ammonium + Pyruvate  (cytosol)
   Genes: B12L_RS03280 and B12L_RS03280

Subsystem: Methionine and cysteine metabolism